One subsystem of Path2Models BMID000000141729, a genome-scale metabolic model of Lactobacillus sanfranciscensis (strain TMW 1.1304): 2 reactions and 2 genes.
The model assigns no subsystems; reactions are grouped by the KEGG pathway of their KEGG reaction, so a group may be only a fragment of its pathway. Arrows are two-way because the pipeline did not curate directions.

- H(+) + beta-D-glucose 6-phosphate(2-) + ADP <-> ATP + D-glucopyranose in the intracellular. ATP:D-glucose 6-phosphotransferase (EC 2.7.1.1, 2.7.1.2), encoded by LSA_06460.
- beta-D-glucose 6-phosphate(2-) <-> alpha-D-glucose 1-phosphate(2-) in the intracellular. alpha-D-Glucose 1-phosphate 1,6-phosphomutase (EC 5.4.2.2, 5.4.2.5), encoded by LSA_12330.

Genes: LSA_06460, LSA_12330

Subsystem: Streptomycin biosynthesis